# Metabolic pathways - Enterobacter kobei DSM 13645 (part 9 of 10)
KEGG pathway ekb01100
Organism: Enterobacter kobei DSM 13645 (Prokaryotes > Bacteria > Enterobacteria > Enterobacter)
The steps and any description are KEGG's general ones. This genome's genes are matched to them by orthology.
Only part of this genome's gene assignments is listed here.

## Further reactions
  Thymidine <=> dTMP. dTMP + H2O <=> Thymidine + Orthophosphate (R01569, EC 3.1.3.5, 3.1.3.89). Catalysed by 5'-nucleotidase: BFV64_06105; 5'/3'-nucleotidase: BFV64_18480; 5'-deoxynucleotidase: BFV64_15710; 5'-nucleotidase / UDP-sugar diphosphatase: ushA.
  7,8-Diaminononanoate <=> 8-Amino-7-(carboxyamino)nonanoate. 7,8-Diaminononanoate + CO2 <=> 8-Amino-7-(carboxyamino)nonanoate (R12933, EC 6.3.3.3). Catalysed by dethiobiotin synthetase: BFV64_06540, BFV64_10400.
  3-Hydroxypimeloyl-CoA <=> 3-Oxopimeloyl-CoA. 3-Hydroxypimeloyl-CoA + NAD+ <=> 3-Oxopimeloyl-CoA + NADH + H+ (R05305, EC 1.1.1.35). Catalysed by 3-hydroxyacyl-CoA dehydrogenase / enoyl-CoA hydratase / 3-hydroxybutyryl-CoA epimerase: BFV64_15950; 3-hydroxyacyl-CoA dehydrogenase / enoyl-CoA hydratase / 3-hydroxybutyryl-CoA epimerase / enoyl-CoA isomerase: BFV64_22410.
  3-Oxopimeloyl-CoA <=> Glutaryl-CoA. 3-Oxopimeloyl-CoA + CoA <=> Glutaryl-CoA + Acetyl-CoA (R05586, EC 2.3.1.16). Catalysed by acetyl-CoA acyltransferase: fadI, fadA.
  Biotin <=> Biotinyl-5'-AMP. ATP + Biotin <=> Diphosphate + Biotinyl-5'-AMP (R01074, EC 6.3.4.15). Catalysed by BirA family transcriptional regulator, biotin operon repressor / biotin---[acetyl-CoA-carboxylase] ligase: BFV64_22350.
  Biotinyl-5'-AMP <=> Holo-[carboxylase]. Biotinyl-5'-AMP + Apo-[carboxylase] <=> AMP + Holo-[carboxylase] (R05145, EC 6.3.4.15). Catalysed by BirA family transcriptional regulator, biotin operon repressor / biotin---[acetyl-CoA-carboxylase] ligase: BFV64_22350.
  (S)-Allantoin <=> (R)(-)-Allantoin (R03925, EC 5.1.99.3). Catalysed by allantoin racemase: BFV64_08005.
  Allantoate <=> (S)-Ureidoglycine. Allantoate + H2O <=> (S)-Ureidoglycine + Ammonia + CO2 (R02423, EC 3.5.3.9). Catalysed by allantoate deiminase: BFV64_08065.
  Urea <=> HCO3-. Urea + 2 H2O <=> HCO3- + 2 Ammonia (R13420, EC 3.5.1.5). Catalysed by urease subunit alpha: BFV64_19795; urease subunit beta: BFV64_19790; urease subunit gamma: BFV64_19785.
  HCO3- <=> CO2. HCO3- + H+ <=> CO2 + H2O (R10092, EC 4.2.1.1). Catalysed by carbonic anhydrase: BFV64_03605, BFV64_09580; carbonic anhydrase: BFV64_21235.
  (S)-Ureidoglycine <=> Glycine. (S)-Ureidoglycine + Glyoxylate <=> Glycine + Oxalureate (R10908, EC 2.6.1.112). Catalysed by (S)-ureidoglycine---glyoxylate transaminase: BFV64_08060.
  Starch <=> Dextrin. Starch <=> Dextrin + Maltose (R02112, EC 3.2.1.1). Catalysed by alpha-amylase: BFV64_00700, BFV64_14155; maltose alpha-D-glucosyltransferase / alpha-amylase: BFV64_11160.
  Maltodextrin <=> Maltose. Maltodextrin + H2O <=> Maltose (R11262, EC 3.2.1.1). Catalysed by alpha-amylase: BFV64_00700, BFV64_14155; maltose alpha-D-glucosyltransferase / alpha-amylase: BFV64_11160.
  Maltose <=> D-Glucose. Maltose + H2O <=> 2 D-Glucose (R00028, EC 3.2.1.20). Catalysed by alpha-glucosidase: BFV64_04760, BFV64_06800.
  Maltose <=> alpha,alpha-Trehalose (R01557, EC 5.4.99.16). Catalysed by maltose alpha-D-glucosyltransferase / alpha-amylase: BFV64_11160.
  Maltose <=> D-Glucose. Amylose + n D-Glucose <=> n Maltose (R05196, EC 2.4.1.25). Catalysed by 4-alpha-glucanotransferase: BFV64_22005.
  Tetrahydrobiopterin <=> 7,8-Dihydrobiopterin. Tetrahydrobiopterin + NADP+ <=> 7,8-Dihydrobiopterin + NADPH + H+ (R11765, EC 1.5.1.3). Catalysed by dihydrofolate reductase: folA.
  O-Acetyl-L-serine <=> S-Sulfo-L-cysteine. O-Acetyl-L-serine + Thiosulfate <=> S-Sulfo-L-cysteine + Acetate (R03132, EC 2.5.1.144). Catalysed by S-sulfo-L-cysteine synthase (O-acetyl-L-serine-dependent): BFV64_16200.
  Naringenin <=> Naringenin 7-O-beta-D-glucoside. Naringenin 7-O-beta-D-glucoside + H2O <=> Naringenin + beta-D-Glucose (R13081, EC 3.2.1.21). Catalysed by beta-glucosidase: BFV64_15095.
  Tyramine <=> 4-Hydroxyphenylacetaldehyde. Tyramine + H2O + Oxygen <=> 4-Hydroxyphenylacetaldehyde + Ammonia + Hydrogen peroxide (R02382, EC 1.4.3.21). Catalysed by primary-amine oxidase: tynA.
  L-2,4-Diaminobutanoate <=> 1,3-Diaminopropane. L-2,4-Diaminobutanoate <=> 1,3-Diaminopropane + CO2 (R07650, EC 4.1.1.86). Catalysed by L-2,4-diaminobutyrate decarboxylase: BFV64_15005.
  1,3-Diaminopropane <=> 3-Aminopropanal. 1,3-Diaminopropane + Oxygen + H2O <=> 3-Aminopropanal + Ammonia + Hydrogen peroxide (R03139, EC 1.4.3.21). Catalysed by primary-amine oxidase: tynA.
  (S)-4-Hydroxymandelonitrile <=> Dhurrin. Dhurrin + H2O <=> (S)-4-Hydroxymandelonitrile + beta-D-Glucose (R10035, EC 3.2.1.21). Catalysed by beta-glucosidase: BFV64_15095.
  Reduced FMN <=> FMN. Reduced FMN + NADP+ <=> FMN + NADPH + H+ (R05706, EC 1.5.1.38). Catalysed by FMN reductase: BFV64_07720.
  Reduced FMN <=> Prenylated FMNH2. Dimethylallyl phosphate + Reduced FMN <=> Prenylated FMNH2 + Orthophosphate (R11225, EC 2.5.1.129). Catalysed by flavin prenyltransferase: BFV64_15840, BFV64_18440.
  L-Ribulose 5-phosphate <=> L-Ribulose. ATP + L-Ribulose <=> ADP + L-Ribulose 5-phosphate (R02439, EC 2.7.1.16). Catalysed by L-ribulokinase: BFV64_03240.
  S-(Hydroxymethyl)glutathione <=> S-Formylglutathione. S-(Hydroxymethyl)glutathione + NAD+ <=> S-Formylglutathione + NADH + H+ (R06983, EC 1.1.1.284). Catalysed by S-(hydroxymethyl)glutathione dehydrogenase / alcohol dehydrogenase: BFV64_11110.
  S-Formylglutathione <=> Formate. S-Formylglutathione + H2O <=> Formate + Glutathione (R00527, EC 3.1.2.12). Catalysed by S-formylglutathione hydrolase: BFV64_15205.
  Molybdoenzyme molybdenum cofactor <=> Guanylyl molybdenum cofactor. Molybdoenzyme molybdenum cofactor + GTP <=> Guanylyl molybdenum cofactor + Diphosphate (R11581, EC 2.7.7.77). Catalysed by molybdenum cofactor guanylyltransferase: mobA (BFV64_23345).
  Ureidoacrylate <=> Aminoacrylate. Ureidoacrylate + H2O <=> Aminoacrylate + Carbamate (R09980, EC 3.5.1.110). Catalysed by ureidoacrylate peracid hydrolase: BFV64_08130.
  Dopamine <=> 3,4-Dihydroxyphenylacetaldehyde. Dopamine + H2O + Oxygen <=> 3,4-Dihydroxyphenylacetaldehyde + Ammonia + Hydrogen peroxide (R04300, EC 1.4.3.21). Catalysed by primary-amine oxidase: tynA.
  5-Oxoproline <=> L-Glutamate. ATP + 5-Oxoproline + 2 H2O <=> ADP + Orthophosphate + L-Glutamate (R00251, EC 3.5.2.9). Catalysed by 5-oxoprolinase (ATP-hydrolysing) subunit A: BFV64_06240; 5-oxoprolinase (ATP-hydrolysing) subunit C: BFV64_06235.
  Propanoate <=> Propanoyl phosphate. ATP + Propanoate <=> ADP + Propanoyl phosphate (R01353, EC 2.7.2.1, 2.7.2.15). Catalysed by acetate kinase: BFV64_15735; propionate kinase: BFV64_20550.
  D-Tagatose 6-phosphate <=> D-Tagatose 1,6-bisphosphate. D-Tagatose 6-phosphate + ATP <=> D-Tagatose 1,6-bisphosphate + ADP (R03236, EC 2.7.1.11). Catalysed by 6-phosphofructokinase 1: BFV64_23035; 6-phosphofructokinase 2: BFV64_09225.
  D-Tagatose 1,6-bisphosphate <=> D-Glyceraldehyde 3-phosphate. D-Tagatose 1,6-bisphosphate <=> Glycerone phosphate + D-Glyceraldehyde 3-phosphate (R01069, EC 4.1.2.40). Catalysed by tagatose 1,6-diphosphate aldolase GatY/KbaY: BFV64_20590; D-tagatose-1,6-bisphosphate aldolase subunit GatZ/KbaZ: BFV64_20595.
  D-Tagatose 6-phosphate <=> D-Tagatose 1,6-bisphosphate. CTP + D-Tagatose 6-phosphate <=> CDP + D-Tagatose 1,6-bisphosphate (R03237, EC 2.7.1.11). Catalysed by 6-phosphofructokinase 1: BFV64_23035; 6-phosphofructokinase 2: BFV64_09225.
  D-Tagatose 6-phosphate <=> D-Tagatose 1,6-bisphosphate. UTP + D-Tagatose 6-phosphate <=> UDP + D-Tagatose 1,6-bisphosphate (R03238, EC 2.7.1.11). Catalysed by 6-phosphofructokinase 1: BFV64_23035; 6-phosphofructokinase 2: BFV64_09225.
  D-Tagatose 6-phosphate <=> D-Tagatose 1,6-bisphosphate. ITP + D-Tagatose 6-phosphate <=> IDP + D-Tagatose 1,6-bisphosphate (R03239, EC 2.7.1.11). Catalysed by 6-phosphofructokinase 1: BFV64_23035; 6-phosphofructokinase 2: BFV64_09225.
  myo-Inositol 4-phosphate <=> myo-Inositol. myo-Inositol 4-phosphate + H2O <=> myo-Inositol + Orthophosphate (R01186, EC 3.1.3.25). Catalysed by myo-inositol-1(or 4)-monophosphatase: BFV64_16710.
  Glycerone <=> Glycerol. Glycerol + NAD+ <=> Glycerone + NADH + H+ (R01034, EC 1.1.1.6). Catalysed by glycerol dehydrogenase: gldA (BFV64_22910).
  4-Aminobutyraldehyde <=> 4-Aminobutanoate. 4-Aminobutyraldehyde + NADP+ + H2O <=> 4-Aminobutanoate + NADPH + H+ (R01986, EC 1.2.1.3). Catalysed by aldehyde dehydrogenase (NAD+): BFV64_02550.
  4-Aminobutyraldehyde <=> 4-Aminobutanoate. 4-Aminobutyraldehyde + NAD+ + H2O <=> 4-Aminobutanoate + NADH + H+ (R02549, EC 1.2.1.19, 1.2.1.3). Catalysed by aldehyde dehydrogenase (NAD+): BFV64_02550; aminobutyraldehyde dehydrogenase: BFV64_12035.
  N-Methylputrescine <=> 1-Methylpyrrolinium. N-Methylputrescine + Oxygen + H+ <=> 1-Methylpyrrolinium + Hydrogen peroxide + Ammonia (R04027, EC 1.4.3.21). Catalysed by primary-amine oxidase: tynA.
  Putrescine <=> N-Acetylputrescine. Acetyl-CoA + Putrescine <=> CoA + N-Acetylputrescine (R01154, EC 2.3.1.57). Catalysed by diamine N-acetyltransferase: BFV64_10520.
  Putrescine <=> 4-Aminobutyraldehyde. Putrescine + 2-Oxoglutarate <=> 4-Aminobutyraldehyde + L-Glutamate (R01155, EC 2.6.1.82). Catalysed by putrescine aminotransferase: BFV64_20345.
  3,4-Dihydroxymandelaldehyde <=> 3,4-Dihydroxyphenylethyleneglycol. 3,4-Dihydroxyphenylethyleneglycol + NAD+ <=> 3,4-Dihydroxymandelaldehyde + NADH + H+ (R04880, EC 1.1.1.1). Catalysed by S-(hydroxymethyl)glutathione dehydrogenase / alcohol dehydrogenase: BFV64_11110; acetaldehyde dehydrogenase / alcohol dehydrogenase: BFV64_12910; alcohol dehydrogenase, propanol-preferring: BFV64_11760.
  Creatinine <=> N-Methylhydantoin. Creatinine + H2O <=> N-Methylhydantoin + Ammonia (R02922, EC 3.5.4.21). Catalysed by cytosine/creatinine deaminase: BFV64_21820.
  L-Glutamate 5-semialdehyde <=> L-Glutamate. L-Glutamate 5-semialdehyde + NAD+ + H2O <=> L-Glutamate + NADH + H+ (R00245, EC 1.2.1.88). Catalysed by RHH-type transcriptional regulator, proline utilization regulon repressor / proline dehydrogenase / delta 1-pyrroline-5-carboxylate dehydrogenase: putA.
  3'-Phosphoadenylyl sulfate <=> Adenylyl sulfate. 3'-Phosphoadenylyl sulfate + H2O <=> Adenylyl sulfate + Orthophosphate (R00508, EC 3.1.3.7). Catalysed by 3'(2'), 5'-bisphosphate nucleotidase: BFV64_01940.
  Galactitol <=> Galactitol 1-phosphate. Galactitol + Protein N(pi)-phospho-L-histidine <=> Galactitol 1-phosphate + Protein histidine (R05570, EC 2.7.1.200). Catalysed by galactitol PTS system EIIA component: BFV64_20600; galactitol PTS system EIIB component: BFV64_20605; galactitol PTS system EIIC component: BFV64_20610.
  Galactitol 1-phosphate <=> D-Tagatose 6-phosphate. Galactitol 1-phosphate + NAD+ <=> D-Tagatose 6-phosphate + NADH + H+ (R05571, EC 1.1.1.251). Catalysed by galactitol-1-phosphate 5-dehydrogenase: BFV64_20615.
  D-Galactose <=> D-Tagatose (R13545, EC 5.3.1.4). Catalysed by L-arabinose isomerase: BFV64_03235.
  Lactose <=> alpha-D-Glucose + D-Galactose. Lactose + H2O <=> alpha-D-Glucose + D-Galactose (R01678, EC 3.2.1.23). Catalysed by beta-galactosidase: lacZ (BFV64_05085).
  Raffinose <=> Sucrose. Raffinose + H2O <=> D-Galactose + Sucrose (R01103, EC 3.2.1.22). Catalysed by alpha-galactosidase: BFV64_23115.
  Raffinose <=> Melibiose. Raffinose + H2O <=> Melibiose + D-Fructose (R02410, EC 3.2.1.26). Catalysed by beta-fructofuranosidase: BFV64_11650.
  Melibiose <=> D-Glucose. Melibiose + H2O <=> D-Galactose + D-Glucose (R01101, EC 3.2.1.22). Catalysed by alpha-galactosidase: BFV64_23115.
  Stachyose <=> D-Gal alpha 1->6D-Gal alpha 1->6D-Glucose. Stachyose + H2O <=> D-Gal alpha 1->6D-Gal alpha 1->6D-Glucose + D-Fructose (R03635, EC 3.2.1.26). Catalysed by beta-fructofuranosidase: BFV64_11650.
  D-Gal alpha 1->6D-Gal alpha 1->6D-Glucose <=> D-Galactose. D-Gal alpha 1->6D-Gal alpha 1->6D-Glucose + H2O <=> D-Galactose + Melibiose (R05549, EC 3.2.1.22). Catalysed by alpha-galactosidase: BFV64_23115.
  Raffinose <=> Stachyose. Stachyose + H2O <=> Raffinose + D-Galactose (R03634, EC 3.2.1.22). Catalysed by alpha-galactosidase: BFV64_23115.
  sn-Glycerol 3-phosphate <=> Glycerone phosphate. sn-Glycerol 3-phosphate + NAD+ <=> Glycerone phosphate + NADH + H+ (R00842, EC 1.1.1.94). Catalysed by glycerol-3-phosphate dehydrogenase (NAD(P)+): BFV64_00575.
  sn-Glycerol 3-phosphate <=> Glycerone phosphate. sn-Glycerol 3-phosphate + NADP+ <=> Glycerone phosphate + NADPH + H+ (R00844, EC 1.1.1.94). Catalysed by glycerol-3-phosphate dehydrogenase (NAD(P)+): BFV64_00575.
  sn-Glycerol 3-phosphate <=> Glycerol. ATP + Glycerol <=> ADP + sn-Glycerol 3-phosphate (R00847, EC 2.7.1.30). Catalysed by glycerol kinase: BFV64_22990.
  sn-Glycerol 3-phosphate <=> Glycerone phosphate. sn-Glycerol 3-phosphate + FAD <=> Glycerone phosphate + FADH2 (R00848, EC 1.1.5.3). Catalysed by glycerol-3-phosphate dehydrogenase: BFV64_15530, BFV64_22040; glycerol-3-phosphate dehydrogenase subunit B: BFV64_15535.
  sn-Glycerol 3-phosphate <=> 1-Acyl-sn-glycerol 3-phosphate. Acyl phosphate + sn-Glycerol 3-phosphate <=> 1-Acyl-sn-glycerol 3-phosphate + Orthophosphate (R12241, EC 2.3.1.275). Catalysed by acyl phosphate:glycerol-3-phosphate acyltransferase: BFV64_19775.
  1-Organyl-2-lyso-sn-glycero-3-phosphocholine <=> 1-Radyl-2-acyl-sn-glycero-3-phosphocholine. 1-Radyl-2-acyl-sn-glycero-3-phosphocholine + H2O <=> 1-Organyl-2-lyso-sn-glycero-3-phosphocholine + Carboxylate (R07387, EC 3.1.1.4). Catalysed by phospholipase A1/A2: BFV64_22565.
  1,2-Diacyl-sn-glycerol <=> Phosphatidate. ATP + 1,2-Diacyl-sn-glycerol <=> ADP + Phosphatidate (R02240, EC 2.7.1.107). Catalysed by diacylglycerol kinase (ATP): BFV64_01375.
  N-Acetyl-D-glucosamine 6-phosphate <=> D-Glucosamine 6-phosphate. N-Acetyl-D-glucosamine 6-phosphate + H2O <=> D-Glucosamine 6-phosphate + Acetate (R02059, EC 3.5.1.25). Catalysed by N-acetylglucosamine-6-phosphate deacetylase: BFV64_06115.
  N-Acetyl-D-glucosamine 6-phosphate <=> N-Acetyl-D-mannosamine 6-phosphate (R02087, EC 5.1.3.9). Catalysed by N-acylglucosamine-6-phosphate 2-epimerase: BFV64_18560.
  N-Acetyl-D-glucosamine 6-phosphate <=> N-Acetylmuramic acid 6-phosphate. (R)-Lactate + N-Acetyl-D-glucosamine 6-phosphate <=> N-Acetylmuramic acid 6-phosphate + H2O (R08555, EC 4.2.1.126). Catalysed by N-acetylmuramic acid 6-phosphate etherase: BFV64_14335, BFV64_16795.
  3-(Methylthio)propanoate <=> 1,2-Dihydroxy-5-(methylthio)pent-1-en-3-one. 1,2-Dihydroxy-5-(methylthio)pent-1-en-3-one + Oxygen <=> 3-(Methylthio)propanoate + Formate + CO (R07363, EC 1.13.11.53). Catalysed by 1,2-dihydroxy-3-keto-5-methylthiopentene dioxygenase: BFV64_05815.
  Lactosylceramide <=> Globotriaosylceramide. H2O + Globotriaosylceramide <=> D-Galactose + Lactosylceramide (R05961, EC 3.2.1.22). Catalysed by alpha-galactosidase: BFV64_23115.
  Globotriaosylceramide <=> Globoside. H2O + Globoside <=> N-Acetyl-D-galactosamine + Globotriaosylceramide (R05963, EC 3.2.1.52). Catalysed by hexosaminidase: BFV64_02190.
  GM3 <=> GM2. GM2 + H2O <=> GM3 + N-Acetyl-D-galactosamine (R06004, EC 3.2.1.52). Catalysed by hexosaminidase: BFV64_02190.
  5-Dehydro-4-deoxy-D-glucuronate <=> (4S)-4,6-Dihydroxy-2,5-dioxohexanoate (R04383, EC 5.3.1.17). Catalysed by 4-deoxy-L-threo-5-hexosulose-uronate ketol-isomerase: BFV64_18870.
  CDP-diacylglycerol <=> Phosphatidylglycerophosphate. CDP-diacylglycerol + sn-Glycerol 3-phosphate <=> CMP + Phosphatidylglycerophosphate (R01801, EC 2.7.8.5). Catalysed by CDP-diacylglycerol---glycerol-3-phosphate 3-phosphatidyltransferase: BFV64_14080.
  Phosphatidylglycerophosphate <=> Phosphatidylglycerol. Phosphatidylglycerophosphate + H2O <=> Phosphatidylglycerol + Orthophosphate (R02029, EC 3.1.3.27). Catalysed by phosphatidylglycerophosphatase B: BFV64_12400.
  D-Glucose 6-phosphate <=> D-Glucose. ATP + D-Glucose <=> ADP + D-Glucose 6-phosphate (R00299, EC 2.7.1.2). Catalysed by glucokinase: BFV64_16035.
  D-Glucose 6-phosphate <=> D-Fructose 6-phosphate (R00771, EC 5.3.1.9). Catalysed by glucose-6-phosphate isomerase: BFV64_01135.
  Lactosylceramide <=> Glucosylceramide. Lactosylceramide + H2O <=> Glucosylceramide + D-Galactose (R03355, EC 3.2.1.23). Catalysed by beta-galactosidase: lacZ.
  Lactosylceramide sulfate <=> Gangliotriaosylceramide-II3 sulfate. Gangliotriaosylceramide-II3 sulfate + H2O <=> Lactosylceramide sulfate + N-Acetyl-D-galactosamine (R12963, EC 3.2.1.52). Catalysed by hexosaminidase: BFV64_02190.
  Glutathione <=> Cys-Gly. Glutathione + H2O <=> Cys-Gly + L-Glutamate (R00494, EC 3.4.19.13). Catalysed by gamma-glutamyltranspeptidase / glutathione hydrolase: BFV64_01335, BFV64_04110.
  Cys-Gly <=> Glycine + L-Cysteine. Cys-Gly + H2O <=> L-Cysteine + Glycine (R00899, EC 3.4.11.1, 3.4.11.2, 3.4.11.23, 3.4.13.-). Catalysed by leucyl aminopeptidase: BFV64_16375, BFV64_20965; aminopeptidase N: BFV64_07695; dipeptidase D: BFV64_04185; PepB aminopeptidase: BFV64_16660.
  Glutathione <=> (5-L-Glutamyl)-L-amino acid. Glutathione + L-Amino acid <=> Cys-Gly + (5-L-Glutamyl)-L-amino acid (R01262, EC 2.3.2.2). Catalysed by gamma-glutamyltranspeptidase / glutathione hydrolase: BFV64_01335, BFV64_04110.
  Glutathione <=> R-S-Glutathione. RX + Glutathione <=> Halide + R-S-Glutathione (R03522, EC 2.5.1.18). Catalysed by glutathione S-transferase: BFV64_06915, BFV64_09760, BFV64_15790.
  R-S-Glutathione <=> R-S-Cysteinylglycine. R-S-Glutathione + H2O <=> R-S-Cysteinylglycine + L-Glutamate (R03916, EC 2.3.2.2). Catalysed by gamma-glutamyltranspeptidase / glutathione hydrolase: BFV64_01335, BFV64_04110.
  R-S-Cysteinylglycine <=> S-Substituted L-cysteine. R-S-Cysteinylglycine + H2O <=> S-Substituted L-cysteine + Glycine (R04951, EC 3.4.11.1, 3.4.11.2, 3.4.11.23, 3.4.13.-). Catalysed by leucyl aminopeptidase: BFV64_16375, BFV64_20965; aminopeptidase N: BFV64_07695; dipeptidase D: BFV64_04185; PepB aminopeptidase: BFV64_16660.
  Glutathione disulfide <=> Glutathione. 2 Glutathione + NADP+ <=> Glutathione disulfide + NADPH + H+ (R00115, EC 1.8.1.7). Catalysed by glutathione reductase (NADPH): BFV64_22220.
  Glutathione <=> 5-Oxoproline + Cys-Gly. Glutathione <=> Cys-Gly + 5-Oxoproline (R11861, EC 4.3.2.7). Catalysed by glutathione-specific gamma-glutamylcyclotransferase: BFV64_13060.
  Glutathione disulfide <=> Glutathione. Hydrogen peroxide + 2 Glutathione <=> Glutathione disulfide + 2 H2O (R00274, EC 1.11.1.9). Catalysed by glutathione peroxidase: BFV64_09275, BFV64_10785.
  Pyridoxal <=> Pyridoxal phosphate. Pyridoxal phosphate + H2O <=> Pyridoxal + Orthophosphate (R00173, EC 3.1.3.74). Catalysed by pyridoxal phosphatase: BFV64_06475; sugar-phosphatase / pyridoxal phosphatase: BFV64_22540.
  4-Hydroxy-2-oxoglutarate <=> Glyoxylate. 4-Hydroxy-2-oxoglutarate <=> Pyruvate + Glyoxylate (R00470, EC 4.1.3.42). Catalysed by 2-dehydro-3-deoxyphosphogluconate aldolase / (4S)-4-hydroxy-2-oxoglutarate aldolase: BFV64_13680.
  L-Asparagine <=> L-Aspartate. ATP + L-Aspartate + Ammonia <=> AMP + Diphosphate + L-Asparagine (R00483, EC 6.3.1.1). Catalysed by aspartate--ammonia ligase: BFV64_23435.
  L-Asparagine <=> L-Aspartate. L-Asparagine + H2O <=> L-Aspartate + Ammonia (R00485, EC 3.5.1.1). Catalysed by L-asparaginase: BFV64_09025; L-asparaginase / beta-aspartyl-peptidase: BFV64_06850.
  Formamide <=> Ammonia. Formamide + H2O <=> Formate + Ammonia (R00524, EC 3.5.1.49). Catalysed by formamidase: amiF (BFV64_20100).
  L-Asparagine <=> L-Aspartate. ATP + L-Aspartate + L-Glutamine + H2O <=> AMP + Diphosphate + L-Asparagine + L-Glutamate (R00578, EC 6.3.5.4). Catalysed by asparagine synthase (glutamine-hydrolysing): asnB (BFV64_06100).
  ITP <=> IDP. ITP + H2O <=> IDP + Orthophosphate (R00719, EC 3.6.1.73). Catalysed by inosine/xanthosine triphosphatase: BFV64_02990.
  ITP <=> IMP. ITP + H2O <=> IMP + Diphosphate (R00720, EC 3.6.1.66). Catalysed by XTP/dITP diphosphohydrolase: BFV64_19325; nucleoside triphosphate diphosphatase: BFV64_18590.
  ITP <=> IDP. ATP + IDP <=> ADP + ITP (R00722, EC 2.7.4.6). Catalysed by nucleoside-diphosphate kinase: BFV64_16600.
  Ethanol <=> Acetaldehyde. Ethanol + NADP+ <=> Acetaldehyde + NADPH + H+ (R00746, EC 1.1.1.2). Catalysed by alcohol/geraniol dehydrogenase (NADP+): BFV64_20985.
  Ethanol <=> Acetaldehyde. Ethanol + NAD+ <=> Acetaldehyde + NADH + H+ (R00754, EC 1.1.1.1). Catalysed by S-(hydroxymethyl)glutathione dehydrogenase / alcohol dehydrogenase: BFV64_11110; acetaldehyde dehydrogenase / alcohol dehydrogenase: BFV64_12910; alcohol dehydrogenase, propanol-preferring: BFV64_11760.
  Maltose 6'-phosphate <=> D-Glucose 6-phosphate. H2O + Maltose 6'-phosphate <=> D-Glucose + D-Glucose 6-phosphate (R00838, EC 3.2.1.122). Catalysed by maltose-6'-phosphate glucosidase: BFV64_00100, BFV64_16640.
  D-Ribose <=> D-Ribose 5-phosphate. ATP + D-Ribose <=> ADP + D-Ribose 5-phosphate (R01051, EC 2.7.1.15). Catalysed by ribokinase: BFV64_23395.
  ADP-ribose <=> D-Ribose 5-phosphate. ADP-ribose + H2O <=> AMP + D-Ribose 5-phosphate (R01054, EC 3.6.1.13, 3.6.1.-). Catalysed by ADP-ribose diphosphatase: BFV64_19670.
  Butanal <=> Butanoyl-CoA. Butanal + CoA + NAD+ <=> Butanoyl-CoA + NADH + H+ (R01172, EC 1.2.1.10). Catalysed by acetaldehyde dehydrogenase / alcohol dehydrogenase: BFV64_12910.
  2-Oxosuccinamate <=> Oxaloacetate. 2-Oxosuccinamate + H2O <=> Oxaloacetate + Ammonia (R00348, EC 3.5.1.3). Catalysed by omega-amidase: BFV64_04115.
  Acyl-[acyl-carrier protein] <=> trans-2,3-Dehydroacyl-[acyl-carrier protein]. Acyl-[acyl-carrier protein] + NADP+ <=> trans-2,3-Dehydroacyl-[acyl-carrier protein] + NADPH + H+ (R01404, EC 1.3.1.10). Catalysed by enoyl-[acyl-carrier protein] reductase I: BFV64_12340.
  5-Methylcytosine <=> Thymine. 5-Methylcytosine + H2O <=> Thymine + Ammonia (R01411, EC 3.5.4.1). Catalysed by cytosine/creatinine deaminase: BFV64_21820.
  1,4-beta-D-Xylan <=> D-Xylose. D-Xylose + 1,4-beta-D-Xylan <=> 1,4-beta-D-Xylan + H2O (R01433, EC 3.2.1.37). Catalysed by xylan 1,4-beta-xylosidase: BFV64_02265.
  D-Xylonate <=> 2-Dehydro-3-deoxy-D-xylonate. D-Xylonate <=> 2-Dehydro-3-deoxy-D-xylonate + H2O (R02429, EC 4.2.1.82). Catalysed by xylonate dehydratase: BFV64_02255.
  2-Dehydro-3-deoxy-D-xylonate <=> Pyruvate. 2-Dehydro-3-deoxy-D-xylonate <=> Pyruvate + Glycolaldehyde (R01782, EC 4.1.2.28). Catalysed by 2-dehydro-3-deoxy-D-pentonate aldolase: BFV64_02250.
  D-Xylose <=> D-Xylulose (R01432, EC 5.3.1.5). Catalysed by xylose isomerase: BFV64_00735.
  Cob(I)alamin <=> Cobamide coenzyme. ATP + Cob(I)alamin <=> Triphosphate + Cobamide coenzyme (R01492, EC 2.5.1.17). Catalysed by cob(I)alamin adenosyltransferase: BFV64_12455.
  Deoxycytidine <=> dCMP. dCMP + H2O <=> Deoxycytidine + Orthophosphate (R01664, EC 3.1.3.5, 3.1.3.89). Catalysed by 5'-nucleotidase: BFV64_06105; 5'/3'-nucleotidase: BFV64_18480; 5'-deoxynucleotidase: BFV64_15710; 5'-nucleotidase / UDP-sugar diphosphatase: ushA.
  Pyridoxal <=> Pyridoxamine. Pyridoxamine + H2O + Oxygen <=> Pyridoxal + Ammonia + Hydrogen peroxide (R01710, EC 1.4.3.5). Catalysed by pyridoxamine 5'-phosphate oxidase: BFV64_09740.
  Pyridoxal <=> Pyridoxine. Pyridoxine + Oxygen <=> Pyridoxal + Hydrogen peroxide (R01711, EC 1.4.3.5). Catalysed by pyridoxamine 5'-phosphate oxidase: BFV64_09740.
  (R)-S-Lactoylglutathione <=> (R)-Lactate. (R)-S-Lactoylglutathione + H2O <=> Glutathione + (R)-Lactate (R01736, EC 3.1.2.6). Catalysed by hydroxyacylglutathione hydrolase: BFV64_04055, BFV64_07415.
  2-Keto-D-gluconic acid <=> D-Gluconic acid. D-Gluconic acid + NADP+ <=> 2-Keto-D-gluconic acid + NADPH + H+ (R01739, EC 1.1.1.215). Catalysed by glyoxylate/hydroxypyruvate/2-ketogluconate reductase: BFV64_00785.
  O-Acetyl-L-homoserine <=> L-Homoserine. Acetyl-CoA + L-Homoserine <=> CoA + O-Acetyl-L-homoserine (R01776, EC 2.3.1.31). Catalysed by homoserine O-succinyltransferase/O-acetyltransferase: BFV64_01070.
  Quinate <=> 3-Dehydroquinate. Quinate + PQQ <=> PQQH2 + 3-Dehydroquinate (R01873, EC 1.1.5.8). Catalysed by quinate dehydrogenase (quinone): BFV64_11120.
  Glutathionylspermidine <=> Spermidine + Glutathione. ATP + Glutathione + Spermidine <=> ADP + Orthophosphate + Glutathionylspermidine (R01917, EC 6.3.1.8). Catalysed by glutathionylspermidine amidase/synthetase: BFV64_19475.
  Glutathionylspermidine <=> Spermidine + Glutathione. Glutathionylspermidine + H2O <=> Glutathione + Spermidine (R01918, EC 3.5.1.78). Catalysed by glutathionylspermidine amidase/synthetase: BFV64_19475.
  O-Acetyl-L-homoserine <=> L-Homocysteine. O-Acetyl-L-homoserine + Thiosulfate + Thioredoxin + H+ <=> L-Homocysteine + Sulfite + Thioredoxin disulfide + Acetate (R02026). Catalysed by cystathionine gamma-synthase: BFV64_22930.
  Imidazole-4-acetaldehyde <=> Imidazole-4-acetate. Imidazole-4-acetaldehyde + NAD+ + H2O <=> Imidazole-4-acetate + NADH + H+ (R04065, EC 1.2.1.3). Catalysed by aldehyde dehydrogenase (NAD+): BFV64_02550.
  Mannitol <=> D-Mannitol 1-phosphate. D-Mannitol 1-phosphate + H2O <=> Mannitol + Orthophosphate (R02167, EC 3.1.3.22). Catalysed by mannitol-1-/sugar-/sorbitol-6-phosphatase: BFV64_15720; mannitol-1-/sugar-/sorbitol-6-/2-deoxyglucose-6-phosphatase: BFV64_09205.
  D-Mannitol 1-phosphate <=> D-Fructose 6-phosphate. D-Mannitol 1-phosphate + NAD+ <=> D-Fructose 6-phosphate + NADH + H+ (R00758, EC 1.1.1.17). Catalysed by mannitol-1-phosphate 5-dehydrogenase: BFV64_00620.
  (S)-Lactaldehyde <=> Methylglyoxal. (S)-Lactaldehyde + NAD+ <=> Methylglyoxal + NADH + H+ (R10715, EC 1.1.1.6). Catalysed by glycerol dehydrogenase: gldA.
  Arachidonate <=> Phosphatidylcholine. Phosphatidylcholine + H2O <=> 1-Acyl-sn-glycero-3-phosphocholine + Arachidonate (R01317, EC 3.1.1.4). Catalysed by phospholipase A1/A2: BFV64_22565.
  Nicotinamide-beta-riboside <=> Nicotinamide. Nicotinamide-beta-riboside + Orthophosphate <=> Nicotinamide + alpha-D-Ribose 1-phosphate (R02294, EC 2.4.2.1). Catalysed by purine-nucleoside phosphorylase: BFV64_16135; purine-nucleoside phosphorylase: BFV64_02905.
  Nicotinamide-beta-riboside <=> Nicotinamide D-ribonucleotide. Nicotinamide D-ribonucleotide + H2O <=> Nicotinamide-beta-riboside + Orthophosphate (R02323, EC 3.1.3.5). Catalysed by 5'-nucleotidase: BFV64_06105; 5'/3'-nucleotidase: BFV64_18480; 5'-nucleotidase / UDP-sugar diphosphatase: ushA.
  Nicotinamide D-ribonucleotide <=> NAD+. NAD+ + H2O <=> AMP + Nicotinamide D-ribonucleotide (R00103, EC 3.6.1.22, 3.6.1.9). Catalysed by NAD+ diphosphatase: nudC; nucleoside triphosphate diphosphatase: BFV64_18590.
  Nicotinamide D-ribonucleotide <=> NAD+. ATP + Nicotinamide D-ribonucleotide <=> Diphosphate + NAD+ (R00137, EC 2.7.7.1, 2.7.7.18). Catalysed by nicotinate-nucleotide adenylyltransferase: BFV64_05985; HTH-type transcriptional regulator, transcriptional repressor of NAD biosynthesis genes: BFV64_02960.
  Nicotinamide D-ribonucleotide <=> Nicotinate D-ribonucleotide. Nicotinamide D-ribonucleotide + H2O <=> Nicotinate D-ribonucleotide + Ammonia (R02322, EC 3.5.1.42). Catalysed by nicotinamide-nucleotide amidase: BFV64_18215.
